One subsystem of output_orthofinder_from_ec042 (PaulineGHG/aucomana), a genome-scale metabolic model of an organism or community that the file does not name: 3 reactions and 4 genes.

1. glycine dehydrogenase [decarboxylating]
   glycine + H+ + a [glycine-cleavage complex H protein] N6-[(R)-lipoyl]-L-lysine ⇌ a [glycine-cleavage complex H protein] N6-aminomethyldihydrolipoyl-L-lysine + CO2  (cytosol)
   Genes: (UTI89_C3288) or (UTI89_C3289) or (UTI89_C3290)

2. aminomethyltransferase (glycine cleavage system protein)
   a [glycine-cleavage complex H protein] N6-aminomethyldihydrolipoyl-L-lysine + a tetrahydrofolate ⇌ a [glycine-cleavage complex H protein] N6-dihydrolipoyl-L-lysine + a 5,10-methylenetetrahydrofolate + ammonium  (cytosol)
   Genes: (UTI89_C3289) or (UTI89_C3290)

3. dihydrolipoyl dehydrogenase (E3 component of pyruvate and 2-oxoglutarate dehydrogenase complexes)
   a [glycine-cleavage complex H protein] N6-dihydrolipoyl-L-lysine + NAD+ ⇌ a [glycine-cleavage complex H protein] N6-[(R)-lipoyl]-L-lysine + NADH + H+  (cytosol)
   Genes: (UTI89_C3289) or (UTI89_C0129) or (UTI89_C3290)

Genes: UTI89_C3288, UTI89_C3289, UTI89_C3290, UTI89_C0129

Subsystem: glycine biosynthesis II